One subsystem of AGORA2 Escherichia coli MP021561 2, a genome-scale metabolic model of Escherichia coli MP021561 2, version 2.01: 18 reactions and 28 genes.

1. 5-Hydroxy-L-Tryptophan Decarboxy-Lyase, EC 4.1.1.28
   5-hydroxy-L-tryptophan + proton → Carbon dioxide + Serotonin  (cytosol)
   Genes: WP_001005579.1 or ECMP0215612_RS23895

2. 5-Hydroxykynurenamine Decarboxy-Lyase, EC 4.1.1.28
   5-hydroxykynurenine + proton → 5-Hydroxykynurenamine + Carbon dioxide  (cytosol)
   Genes: ECMP0215612_RS23895 or WP_001005579.1

3. Acetyl Coenzyme A C-Acetyltransferase, EC 2.3.1.9
   2 Acetyl-CoA ⇌ Acetoacetyl-CoA + Coenzyme A  (cytosol)
   Genes: (ECMP0215612_RS15005 or WP_000531954.1 or ECMP0215612_RS23270 or WP_004025857.1 or ECMP0215612_RS14430) or (ECMP0215612_RS14430 or ECMP0215612_RS17995 or WP_000656029.1 or ECMP0215612_RS23270 or WP_000786544.1 or ECMP0215612_RS15005)

4. anthranilate synthase, EC 4.1.3.27
   chorismate + L-glutamine → anthranilate + L-glutamate + proton + Pyruvate  (cytosol)
   Genes: 1116136.3.1840_1.peg

5. anthranilate phosphoribosyltransferase, EC 2.4.2.18
   anthranilate + 5-Phospho-alpha-D-ribose 1-diphosphate → Diphosphate + N-(5-Phospho-D-ribosyl)anthranilate  (cytosol)
   Genes: 1116136.3.1839_5.peg

6. phosphoribosylanthranilate isomerase, EC 5.3.1.24
   N-(5-Phospho-D-ribosyl)anthranilate ⇌ 1-(2-Carboxyphenylamino)-1-deoxy-D-ribulose 5-phosphate  (cytosol)
   Genes: 1116136.3.1838_9_6.peg

7. indole-3-glycerol-phosphate synthase, EC 4.1.1.48
   1-(2-Carboxyphenylamino)-1-deoxy-D-ribulose 5-phosphate + proton → C-(3-Indolyl)-glycerol 3-phosphate + Carbon dioxide + Water  (cytosol)
   Genes: 1116136.3.1838_9_6.peg

8. tryptophan synthase (indoleglycerol phosphate), EC 4.2.1.20
   C-(3-Indolyl)-glycerol 3-phosphate + L-serine → Glyceraldehyde 3-phosphate + Water + L-tryptophan  (cytosol)
   Genes: 1116136.3.1836_10.peg or 1116136.3.1837_11.peg

9. (1S,2R)-1-C-(indol-3-yl)glycerol 3-phosphate, EC 4.2.1.20
   C-(3-Indolyl)-glycerol 3-phosphate ⇌ Glyceraldehyde 3-phosphate + Indole  (cytosol)
   Genes: (ECMP0215612_RS09105 and ECMP0215612_RS09110) or ECMP0215612_RS04250

10. tryptophan synthase (indole), EC 4.2.1.122, 4.2.1.20
   Indole + L-serine → Water + L-tryptophan  (cytosol)
   Genes: (ECMP0215612_RS09110 and ECMP0215612_RS09105) or ECMP0215612_RS04250

11. L-Tryptophan Decarboxy-Lyase, EC 4.1.1.28
   proton + L-tryptophan → Carbon dioxide + Tryptamine  (cytosol)
   Genes: WP_001005579.1 or ECMP0215612_RS23895

12. Tryptophan 2-monooxygenase, EC 1.13.12.3
   O2 + L-tryptophan → Carbon dioxide + Water + Indole-3-acetamide  (cytosol)

13. Tryptophanase (L-tryptophan) irreversible
   Water + L-tryptophan → Indole + Ammonium + Pyruvate  (cytosol)

14. anthranilate synthase 2, EC 4.1.3.27
   chorismate + Ammonium → anthranilate + Water + proton + Pyruvate  (cytosol)
   Genes: (ECMP0215612_RS09120 and ECMP0215612_RS09125) or (ECMP0215612_RS04080 or WP_000052206.1)

15. 5-(2-Formylethyl)-4,6-dihydroxypicolinate: NADP+ Oxidoreductase
   5-(beta-Formylethyl)-4,6-dihydroxypicolinate + Water + Nicotinamide adenine dinucleotide phosphate ⇌ 5-(beta-Carboxyethyl)-4,6-dihydroxypicolinate + 2 proton + Nicotinamide adenine dinucleotide phosphate - reduced  (cytosol)
   Genes: ECMP0215612_RS20980 or WP_000799956.1 or WP_001289166.1

16. 5-(2-Formylethyl)-4,6-dihydroxypicolinate: NAD+ Oxidoreductase
   5-(beta-Formylethyl)-4,6-dihydroxypicolinate + Water + Nicotinamide adenine dinucleotide ⇌ 5-(beta-Carboxyethyl)-4,6-dihydroxypicolinate + 2 proton + Nicotinamide adenine dinucleotide - reduced  (cytosol)
   Genes: WP_000799956.1 or ECMP0215612_RS20980 or WP_001289166.1

17. Catalase, EC 1.11.1.6
   2 3-hydroxyanthranilate + 4 O2 → Cinnavalininate + 2 Hydrogen peroxide + 4 proton + 2 superoxide  (cytosol)
   Genes: ECMP0215612_RS11355 or ECMP0215612_RS23825

18. Picolinic Acid Decarboxylase, EC 4.1.1.45
   cis,cis-2-amino-3-(3-oxoprop-1-enyl)but-2-enedioate + proton → 2-aminomuconate 6-semialdehyde(1-) + Carbon dioxide  (cytosol)
   Genes: WP_001265681.1

Subsystem: Tryptophan metabolism